A KEGG organism pathway
Organism: Sphingobium sp. EP60837 (Prokaryotes > Bacteria > Alphaproteobacteria > Sphingobium)
The steps and any description are KEGG's general ones. This genome's genes are matched to them by orthology.

Reactions
* UDP-N-acetyl-alpha-D-glucosamine => UDP-N-acetyl-3-(1-carboxyvinyl)-D-glucosamine. Phosphoenolpyruvate + UDP-N-acetyl-alpha-D-glucosamine <=> UDP-N-acetyl-3-(1-carboxyvinyl)-D-glucosamine + Orthophosphate (R00660, EC 2.5.1.7). Catalysed by UDP-N-acetylglucosamine 1-carboxyvinyltransferase: murA (EP837_01900).
* UDP-N-acetyl-3-(1-carboxyvinyl)-D-glucosamine => UDP-N-acetylmuramate. UDP-N-acetylmuramate + NAD+ <=> UDP-N-acetyl-3-(1-carboxyvinyl)-D-glucosamine + NADH + H+ (R03191, EC 1.3.1.98). Catalysed by UDP-N-acetylmuramate dehydrogenase: murB (EP837_02182).
* UDP-N-acetylmuramate => UDP-N-acetylmuramoyl-L-alanine. ATP + UDP-N-acetylmuramate + L-Alanine <=> ADP + Orthophosphate + UDP-N-acetylmuramoyl-L-alanine (R03193, EC 6.3.2.8). Catalysed by UDP-N-acetylmuramate--alanine ligase: murC (EP837_02181).
* UDP-N-acetylmuramoyl-L-alanine => UDP-N-acetylmuramoyl-L-alanyl-D-glutamate. ATP + UDP-N-acetylmuramoyl-L-alanine + D-Glutamate <=> ADP + Orthophosphate + UDP-N-acetylmuramoyl-L-alanyl-D-glutamate (R02783, EC 6.3.2.9). Catalysed by UDP-N-acetylmuramoylalanine--D-glutamate ligase: murD (EP837_02178).
* UDP-N-acetylmuramoyl-L-alanyl-gamma-D-glutamyl-L-lysine + D-Alanyl-D-alanine => UDPMurNAc(oyl-L-Ala-D-gamma-Glu-L-Lys-D-Ala-D-Ala). ATP + UDP-N-acetylmuramoyl-L-alanyl-gamma-D-glutamyl-L-lysine + D-Alanyl-D-alanine <=> ADP + Orthophosphate + UDPMurNAc(oyl-L-Ala-D-gamma-Glu-L-Lys-D-Ala-D-Ala) (R04573, EC 6.3.2.10). Catalysed by UDP-N-acetylmuramoyl-tripeptide--D-alanyl-D-alanine ligase: murF (EP837_02176).
* UDPMurNAc(oyl-L-Ala-D-gamma-Glu-L-Lys-D-Ala-D-Ala) + di-trans,poly-cis-Undecaprenyl phosphate => MurAc(oyl-L-Ala-D-gamma-Glu-L-Lys-D-Ala-D-Ala)-diphospho-undecaprenol. UDPMurNAc(oyl-L-Ala-D-gamma-Glu-L-Lys-D-Ala-D-Ala) + di-trans,poly-cis-Undecaprenyl phosphate <=> UMP + MurAc(oyl-L-Ala-D-gamma-Glu-L-Lys-D-Ala-D-Ala)-diphospho-undecaprenol (R05629, EC 2.7.8.13). Catalysed by phospho-N-acetylmuramoyl-pentapeptide-transferase: mraY (EP837_02177).
* MurAc(oyl-L-Ala-D-gamma-Glu-L-Lys-D-Ala-D-Ala)-diphospho-undecaprenol => Undecaprenyl-diphospho-N-acetylmuramoyl-(N-acetylglucosamine)-L-alanyl-gamma-D-glutamyl-L-lysyl-D-alanyl-D-alanine. MurAc(oyl-L-Ala-D-gamma-Glu-L-Lys-D-Ala-D-Ala)-diphospho-undecaprenol + UDP-N-acetyl-alpha-D-glucosamine <=> Undecaprenyl-diphospho-N-acetylmuramoyl-(N-acetylglucosamine)-L-alanyl-gamma-D-glutamyl-L-lysyl-D-alanyl-D-alanine + UDP (R05662, EC 2.4.1.227). Catalysed by UDP-N-acetylglucosamine--N-acetylmuramyl-(pentapeptide) pyrophosphoryl-undecaprenol N-acetylglucosamine transferase: murG (EP837_02180).
* UDP-N-acetylmuramoyl-L-alanyl-D-glutamate => UDP-N-acetylmuramoyl-L-alanyl-gamma-D-glutamyl-meso-2,6-diaminopimelate. ATP + UDP-N-acetylmuramoyl-L-alanyl-D-glutamate + meso-2,6-Diaminoheptanedioate <=> ADP + Orthophosphate + UDP-N-acetylmuramoyl-L-alanyl-gamma-D-glutamyl-meso-2,6-diaminopimelate (R02788, EC 6.3.2.13). Catalysed by UDP-N-acetylmuramoyl-L-alanyl-D-glutamate--2,6-diaminopimelate ligase: murE (EP837_02175).
* UDP-N-acetylmuramoyl-L-alanyl-gamma-D-glutamyl-meso-2,6-diaminopimelate + D-Alanyl-D-alanine => UDP-N-acetylmuramoyl-L-alanyl-D-glutamyl-6-carboxy-L-lysyl-D-alanyl-D-alanine. ATP + UDP-N-acetylmuramoyl-L-alanyl-gamma-D-glutamyl-meso-2,6-diaminopimelate + D-Alanyl-D-alanine <=> ADP + Orthophosphate + UDP-N-acetylmuramoyl-L-alanyl-D-glutamyl-6-carboxy-L-lysyl-D-alanyl-D-alanine (R04617, EC 6.3.2.10). Catalysed by UDP-N-acetylmuramoyl-tripeptide--D-alanyl-D-alanine ligase: murF.
* UDP-N-acetylmuramoyl-L-alanyl-D-glutamyl-6-carboxy-L-lysyl-D-alanyl-D-alanine + di-trans,poly-cis-Undecaprenyl phosphate => Undecaprenyl-diphospho-N-acetylmuramoyl-L-alanyl-D-glutamyl-meso-2,6-diaminopimeloyl-D-alanyl-D-alanine. UDP-N-acetylmuramoyl-L-alanyl-D-glutamyl-6-carboxy-L-lysyl-D-alanyl-D-alanine + di-trans,poly-cis-Undecaprenyl phosphate <=> UMP + Undecaprenyl-diphospho-N-acetylmuramoyl-L-alanyl-D-glutamyl-meso-2,6-diaminopimeloyl-D-alanyl-D-alanine (R05630, EC 2.7.8.13). Catalysed by phospho-N-acetylmuramoyl-pentapeptide-transferase: mraY.
* Undecaprenyl-diphospho-N-acetylmuramoyl-L-alanyl-D-glutamyl-meso-2,6-diaminopimeloyl-D-alanyl-D-alanine => Undecaprenyl-diphospho-N-acetylmuramoyl-(N-acetylglucosamine)-L-alanyl-D-glutamyl-meso-2,6-diaminopimeloyl-D-alanyl-D-alanine. Undecaprenyl-diphospho-N-acetylmuramoyl-L-alanyl-D-glutamyl-meso-2,6-diaminopimeloyl-D-alanyl-D-alanine + UDP-N-acetyl-alpha-D-glucosamine <=> Undecaprenyl-diphospho-N-acetylmuramoyl-(N-acetylglucosamine)-L-alanyl-D-glutamyl-meso-2,6-diaminopimeloyl-D-alanyl-D-alanine + UDP (R05032, EC 2.4.1.227). Catalysed by UDP-N-acetylglucosamine--N-acetylmuramyl-(pentapeptide) pyrophosphoryl-undecaprenol N-acetylglucosamine transferase: murG.
* UDP-N-acetyl-3-(1-carboxyvinyl)-D-glucosamine => UDP-N-acetylmuramate. UDP-N-acetylmuramate + NADP+ <=> UDP-N-acetyl-3-(1-carboxyvinyl)-D-glucosamine + NADPH + H+ (R03192, EC 1.3.1.98). Catalysed by UDP-N-acetylmuramate dehydrogenase: murB.
* D-Alanine <=> D-Alanyl-D-alanine. ATP + 2 D-Alanine <=> ADP + Orthophosphate + D-Alanyl-D-alanine (R01150, EC 6.3.2.4). Catalysed by D-alanine-D-alanine ligase: EP837_02183.
* trans,trans-Farnesyl diphosphate => di-trans,poly-cis-Undecaprenyl diphosphate. trans,trans-Farnesyl diphosphate + 8 Isopentenyl diphosphate <=> di-trans,poly-cis-Undecaprenyl diphosphate + 8 Diphosphate (R06447, EC 2.5.1.31). Catalysed by undecaprenyl diphosphate synthase: uppS (EP837_00661).
* di-trans,poly-cis-Undecaprenyl diphosphate => di-trans,poly-cis-Undecaprenyl phosphate. di-trans,poly-cis-Undecaprenyl diphosphate + H2O <=> di-trans,poly-cis-Undecaprenyl phosphate + Orthophosphate (R05627, EC 3.6.1.27). Catalysed by undecaprenyl-diphosphatase: bacA (EP837_01259).

Other genes on the map
* mtgA (EP837_00025): Monofunctional biosynthetic peptidoglycan transglycosylase [K03814; EC 2.4.99.28]
* mrcA (EP837_00512): Penicillin-binding protein 1A [K05366; EC 2.4.99.28, 3.4.16.4]
* EP837_01440: Penicillin-binding protein 1A [K05366; EC 2.4.99.28, 3.4.16.4]
* EP837_01884: Penicillin-binding protein 1A [K05366; EC 2.4.99.28, 3.4.16.4]
* EP837_02179: Putative lipid II flippase FtsW [K03588; EC 2.4.99.28]
* EP837_00079: Putative lipid II flippase FtsW [K05837; EC 2.4.99.28]
* EP837_00080: Penicillin-binding protein [K05515; EC 3.4.16.4]
* EP837_02174: Peptidoglycan synthase FtsI [K03587; EC 3.4.16.4]
* dacC (EP837_00207): Serine-type D-Ala-D-Ala carboxypeptidase [K07258; EC 3.4.16.4]

The pathway described above: Peptidoglycan biosynthesis - Sphingobium sp. EP60837
KEGG pathway sphb00550
Class: Metabolism > Glycan biosynthesis and metabolism

Peptidoglycan is a macromolecule made of long aminosugar strands cross-linked by short peptides. It forms the cell wall in bacteria surrounding the cytoplasmic membrane. The glycan strands are typically comprised of repeating N-acetylglucosamine (GlcNAc) and N-acetylmuramic acid (MurNAc) disaccharides. Each MurNAc is linked to a peptide of three to five amino acid residues. Disaccharide subunits are first assembled on the cytoplasmic side of the bacterial membrane on a polyisoprenoid anchor (lipid I and II). Polymerization of disaccharide subunits by transglycosylases and cross-linking of glycan strands by transpeptidases occur on the other side of the membrane. Bacterial cell wall biosynthesis inhibitors form a major class of antibiotics.
